# De Novo Triacylglycerol Biosynthesis TG(a-25:0/i-22:0/10:0) (SMP0039548, PW040452)

Organism: Homo sapiens
Category: Metabolic

## Description
A triglyceride (TG, triacylglycerol, TAG, or triacylglyceride) is an ester derived from glycerol and three fatty acids. Triglycerides are the main constituents of body fat in humans and other animals, as well as vegetable fat. They are also present in the blood to enable the bidirectional transference of adipose fat and blood glucose from the liver, and are a major component of human skin oils. (Wikipedia) De novo biosynthesis of triglycerides is also known as the phosphatidic acid pathway, and it is mainly associated with the liver and adipose tissue. All membrane-localized enzymes are coloured dark green in the image. First, dihydroxyacetone phosphate (or glycerone phosphate) from glycolysis is used by the cytosolic enzyme glycerol-3-phosphate dehydrogenase [NAD(+)] to synthesize sn-glycerol 3-phosphate. Second, the mitochondrial outer membrane enzyme glycerol-3-phosphate acyltransferase esterifies an acyl-group to the sn-1 position of sn-glycerol 3-phosphate to form 1-acyl-sn-glycerol 3-phosphate (lysophosphatidic acid or LPA). The next three steps are localized to the endoplasmic reticulum membrane. The enzyme 1-acyl-sn-glycerol-3-phosphate acyltransferase converts LPA into phosphatidic acid (1,2-diacyl-sn-glycerol 3-phosphate) by esterifying an acyl-group to the sn-2 position of the glycerol backbone. Next, magnesium-dependent phosphatidate phosphatase catalyzes the conversion of phosphatidic acid into diacylglycerol. Last, the enzyme diacylglycerol O-acyltransferase synthesizes triacylglycerol from diacylglycerol and a fatty acyl-CoA.

## Steps
1. NADH + Dihydroxyacetone phosphate + Hydrogen Ion => NAD + Glycerol 3-phosphate; catalysed by Glycerol-3-phosphate dehydrogenase [NAD(+)], cytoplasmic (GPD1)
2. Anteisopentacosanoyl-CoA + Glycerol 3-phosphate => Coenzyme A + LPA(a-25:0/0:0); catalysed by Glycerol-3-phosphate acyltransferase 1, mitochondrial (GPAM)
3. LPA(a-25:0/0:0) + Isodocosanoyl-CoA => Coenzyme A + PA(a-25:0/i-22:0); catalysed by 1-acyl-sn-glycerol-3-phosphate acyltransferase alpha (AGPAT1)
4. Water + PA(a-25:0/i-22:0) => DG(a-25:0/i-22:0/0:0) + Phosphate; catalysed by Phosphatidate phosphatase LPIN1 (LPIN1)
5. DG(a-25:0/i-22:0/0:0) + Decanoyl-CoA => Coenzyme A + TG(a-25:0/i-22:0/10:0); catalysed by Diacylglycerol O-acyltransferase 1 (DGAT1)

## Linked pathways
Glycolysis via Dihydroxyacetone phosphate

## Proteins
Glycerol-3-phosphate acyltransferase 1, mitochondrial (GPAM, Q9HCL2); Glycerol-3-phosphate dehydrogenase [NAD(+)], cytoplasmic (GPD1, P21695); 1-acyl-sn-glycerol-3-phosphate acyltransferase alpha (AGPAT1, Q99943); Diacylglycerol O-acyltransferase 1 (DGAT1, O75907); Phosphatidate phosphatase LPIN1 (LPIN1, Q14693)

## Metabolites
Anteisopentacosanoyl-CoA; Coenzyme A; DG(a-25:0/i-22:0/0:0); Decanoyl-CoA; Dihydroxyacetone phosphate; Glycerol 3-phosphate; Hydrogen Ion; Isodocosanoyl-CoA; LPA(a-25:0/0:0); NAD; NADH; PA(a-25:0/i-22:0); Phosphate; TG(a-25:0/i-22:0/10:0); Water

## References
PMID 18238778, PMID 21873652, PMID 16214399, PMID 8944226, PMID 24549054, PMID 7772607, PMID 14702039, PMID 17974005